Metabolic pathways - Cenarchaeum symbiosum (part 3 of 4)
KEGG pathway csy01100
Organism: Cenarchaeum symbiosum (Prokaryotes > Archaea > Nitrososphaerota > Cenarchaeum)
Derived from the reference map by orthology, which does not show that the pathway is active here.

Shikimate pathway, phosphoenolpyruvate + erythrose-4P => chorismate (module M00022, partly present):
Step 6: Shikimate 3-phosphate <=> 5-O-(1-Carboxyvinyl)-3-phosphoshikimate. Phosphoenolpyruvate + Shikimate 3-phosphate <=> Orthophosphate + 5-O-(1-Carboxyvinyl)-3-phosphoshikimate (R03460, EC 2.5.1.19). Catalysed by 3-phosphoshikimate 1-carboxyvinyltransferase: CENSYa_0205.
Step 7: 5-O-(1-Carboxyvinyl)-3-phosphoshikimate <=> Chorismate. 5-O-(1-Carboxyvinyl)-3-phosphoshikimate <=> Chorismate + Orthophosphate (R01714, EC 4.2.3.5). Catalysed by chorismate synthase: CENSYa_0212.

Guanine ribonucleotide biosynthesis, IMP => GDP,GTP (module M00050, partly present):
Step 1: IMP <=> Xanthosine 5'-phosphate. IMP + NAD+ + H2O <=> Xanthosine 5'-phosphate + NADH + H+ (R01130, EC 1.1.1.205). Catalysed by IMP dehydrogenase: CENSYa_2008.
Step 2: Xanthosine 5'-phosphate <=> GMP. ATP + Xanthosine 5'-phosphate + Ammonia <=> AMP + Diphosphate + GMP (R01230, EC 6.3.5.2). Catalysed by GMP synthase (glutamine-hydrolysing): CENSYa_1929, CENSYa_2003. Alternatively: ATP + Xanthosine 5'-phosphate + L-Glutamine + H2O <=> AMP + Diphosphate + GMP + L-Glutamate (R01231, EC 6.3.5.2). Catalysed by GMP synthase (glutamine-hydrolysing): CENSYa_1929, CENSYa_2003.
Step 3: GMP <=> GDP. Reaction R00332. No gene is listed for this step.
Step 4: GDP <=> GTP. ATP + GDP <=> ADP + GTP (R00330, EC 2.7.4.6). Catalysed by nucleoside-diphosphate kinase: CENSYa_0296.

Ornithine biosynthesis, mediated by LysW, glutamate => ornithine (module M00763, partly present):
Step 1: L-Glutamate <=> LysW-L-glutamate. Reaction R10929. No gene is listed for this step.
Step 2: LysW-L-glutamate <=> LysW-L-glutamyl 5-phosphate. LysW-L-glutamate + ATP <=> LysW-L-glutamyl 5-phosphate + ADP (R10930, EC 2.7.2.19). Catalysed by [amino group carrier protein]-L-2-aminoadipate/L-glutamate 6-kinase: CENSYa_1204.
Step 3: LysW-L-glutamyl 5-phosphate <=> LysW-L-glutamate 5-semialdehyde. LysW-L-glutamyl 5-phosphate + NADPH + H+ <=> LysW-L-glutamate 5-semialdehyde + NADP+ + Orthophosphate (R10931, EC 1.2.1.106). Catalysed by [amino group carrier protein]-6-phospho-L-2-aminoadipate/5-phospho-L-glutamate reductase: CENSYa_1203.
Step 4: LysW-L-glutamate 5-semialdehyde <=> LysW-L-ornithine. LysW-L-glutamate 5-semialdehyde + L-Glutamate <=> LysW-L-ornithine + 2-Oxoglutarate (R10932, EC 2.6.1.-). Catalysed by [amino-group carrier protein]-gamma-(L-lysyl/L-ornithyl)-L-glutamate aminotransferase: CENSYa_1205.
Step 5: LysW-L-ornithine <=> L-Ornithine. LysW-L-ornithine + H2O <=> L-Ornithine + alpha-Aminoadipate carrier protein LysW (R10933, EC 3.5.1.132). Catalysed by [amino group carrier protein]-lysine/ornithine hydrolase: CENSYa_0125.

Methionine degradation (module M00035, partly present):
Step 1: L-Methionine <=> S-Adenosyl-L-methionine. Orthophosphate + Diphosphate + S-Adenosyl-L-methionine <=> ATP + L-Methionine + H2O (R00177, EC 2.5.1.6). Catalysed by S-adenosylmethionine synthetase: CENSYa_1950.
Step 2: S-Adenosyl-L-methionine <=> S-Adenosyl-L-homocysteine. S-Adenosyl-L-methionine + DNA cytosine <=> S-Adenosyl-L-homocysteine + 5-Methylcytosine in DNA (R04858, EC 2.1.1.37). Catalysed by DNA (cytosine-5)-methyltransferase 1: CENSYa_1631.
Step 3: S-Adenosyl-L-homocysteine <=> L-Homocysteine. S-Adenosyl-L-homocysteine + H2O <=> Adenosine + L-Homocysteine (R00192, EC 3.13.2.1). Catalysed by adenosylhomocysteinase: CENSYa_1390.
Step 4: L-Serine + L-Homocysteine <=> L-Cystathionine. Reaction R01290. No gene is listed for this step.

C1-unit interconversion, prokaryotes (module M00140, partly present):
Step 1: Tetrahydrofolate <=> 5,10-Methylenetetrahydrofolate. 5,10-Methylenetetrahydrofolate + Glycine + H2O <=> Tetrahydrofolate + L-Serine (R00945, EC 2.1.2.1). Catalysed by glycine hydroxymethyltransferase: CENSYa_1849.
Step 2: 5,10-Methylenetetrahydrofolate <=> 5,10-Methenyltetrahydrofolate. 5,10-Methylenetetrahydrofolate + NADP+ <=> 5,10-Methenyltetrahydrofolate + NADPH (R01220, EC 1.5.1.5). Catalysed by methylenetetrahydrofolate dehydrogenase (NADP+) / methenyltetrahydrofolate cyclohydrolase: CENSYa_0115.
Step 3: 5,10-Methenyltetrahydrofolate <=> 10-Formyltetrahydrofolate. 5,10-Methenyltetrahydrofolate + H2O <=> 10-Formyltetrahydrofolate + H+ (R01655, EC 3.5.4.9). Catalysed by methylenetetrahydrofolate dehydrogenase (NADP+) / methenyltetrahydrofolate cyclohydrolase: CENSYa_0115.
Step 4: 10-Formyltetrahydrofolate <=> Tetrahydrofolate. Reaction R00943. No gene is listed for this step.

Propanoyl-CoA metabolism, propanoyl-CoA => succinyl-CoA (module M00741, partly present):
Step 1: Propanoyl-CoA <=> (S)-Methylmalonyl-CoA. ATP + Propanoyl-CoA + HCO3- <=> ADP + Orthophosphate + (S)-Methylmalonyl-CoA (R01859, EC 6.4.1.3). Catalysed by acetyl-CoA/propionyl-CoA carboxylase: CENSYa_1661; acetyl-CoA/propionyl-CoA carboxylase: CENSYa_1660; biotin carboxyl carrier protein: CENSYa_1662.
Step 2: (S)-Methylmalonyl-CoA <=> (R)-Methylmalonyl-CoA. (R)-Methylmalonyl-CoA <=> (S)-Methylmalonyl-CoA (R02765, EC 5.1.99.1). Catalysed by methylmalonyl-CoA/ethylmalonyl-CoA epimerase: CENSYa_0475.
Step 3: (R)-Methylmalonyl-CoA <=> Succinyl-CoA (R00833, EC 5.4.99.2). Catalysed by methylmalonyl-CoA mutase, N-terminal domain: CENSYa_0476; methylmalonyl-CoA mutase, C-terminal domain: CENSYa_0482.

Isoleucine biosynthesis, pyruvate => 2-oxobutanoate (module M00535, partly present):
Step 1: Pyruvate <=> (R)-2-Methylmalate. Reaction R07399. No gene is listed for this step.
Step 2: (R)-2-Methylmalate <=> 2-Methylmaleate. (R)-2-Methylmalate <=> 2-Methylmaleate + H2O (R03896, EC 4.2.1.35). Catalysed by 3-isopropylmalate/(R)-2-methylmalate dehydratase large subunit: CENSYa_1484, CENSYa_1486; 3-isopropylmalate/(R)-2-methylmalate dehydratase small subunit: CENSYa_1485, CENSYa_1487.
Step 3: 2-Methylmaleate <=> D-erythro-3-Methylmalate. 2-Methylmaleate + H2O <=> D-erythro-3-Methylmalate (R03898, EC 4.2.1.35). Catalysed by 3-isopropylmalate/(R)-2-methylmalate dehydratase large subunit: CENSYa_1484, CENSYa_1486; 3-isopropylmalate/(R)-2-methylmalate dehydratase small subunit: CENSYa_1485, CENSYa_1487.
Step 4: D-erythro-3-Methylmalate <=> 2-Oxobutanoate. 2-Oxobutanoate + CO2 + NADH + H+ <=> D-erythro-3-Methylmalate + NAD+ (R00994, EC 1.1.1.85). Catalysed by 3-isopropylmalate dehydrogenase: CENSYa_0612.

Menaquinone biosynthesis, modified futalosine pathway (module M00931, partly present):
Step 1: Chorismate <=> 3-[(1-Carboxyvinyl)oxy]benzoate. Reaction R10666. No gene is listed for this step.
Step 2: 3-[(1-Carboxyvinyl)oxy]benzoate <=> 6-Amino-6-deoxyfutalosine. S-Adenosyl-L-methionine + 3-[(1-Carboxyvinyl)oxy]benzoate + H2O <=> 6-Amino-6-deoxyfutalosine + L-Methionine + HCO3- (R10667, EC 2.5.1.120). Catalysed by aminodeoxyfutalosine synthase: CENSYa_1817.
Step 3: 6-Amino-6-deoxyfutalosine <=> Dehypoxanthine futalosine. Reaction R10668. No gene is listed for this step.
Step 4: Dehypoxanthine futalosine <=> Cyclic dehypoxanthine futalosine. Dehypoxanthine futalosine + S-Adenosyl-L-methionine <=> Cyclic dehypoxanthine futalosine + 5'-Deoxyadenosine + L-Methionine (R08588, EC 1.21.98.1). Catalysed by cyclic dehypoxanthinyl futalosine synthase: CENSYa_0199.
Step 5: Cyclic dehypoxanthine futalosine <=> 1,4-Dihydroxy-6-naphthoate. Cyclic dehypoxanthine futalosine <=> 1,4-Dihydroxy-6-naphthoate + Glycerone (R08589, EC 4.1.99.29). Catalysed by 5,8-dihydroxy-2-naphthoate synthase: CENSYa_0919.

Thiamine salvage pathway, HMP/HET => TMP (module M00899, partly present):
Step 1: 5-(2-Hydroxyethyl)-4-methylthiazole <=> 4-Methyl-5-(2-phosphooxyethyl)thiazole. Reaction R04448. No gene is listed for this step.
Step 2: New starting compound: 4-Amino-5-hydroxymethyl-2-methylpyrimidine <=> 4-Amino-2-methyl-5-(phosphooxymethyl)pyrimidine. ATP + 4-Amino-5-hydroxymethyl-2-methylpyrimidine <=> ADP + 4-Amino-2-methyl-5-(phosphooxymethyl)pyrimidine (R03471, EC 2.7.1.49). Catalysed by hydroxymethylpyrimidine kinase / phosphomethylpyrimidine kinase / thiamine-phosphate diphosphorylase: CENSYa_0221.
Step 3: 4-Amino-2-methyl-5-(phosphooxymethyl)pyrimidine <=> 4-Amino-5-hydroxymethyl-2-methylpyrimidine diphosphate. Reaction R04509 (CENSYa_0221), as in step 4 of module M00896.
Step 4: 4-Amino-5-hydroxymethyl-2-methylpyrimidine diphosphate + 4-Methyl-5-(2-phosphooxyethyl)thiazole <=> Thiamin monophosphate. 4-Amino-5-hydroxymethyl-2-methylpyrimidine diphosphate + 4-Methyl-5-(2-phosphooxyethyl)thiazole <=> Diphosphate + Thiamin monophosphate (R03223, EC 2.5.1.3). Catalysed by hydroxymethylpyrimidine kinase / phosphomethylpyrimidine kinase / thiamine-phosphate diphosphorylase: CENSYa_0221.

Serine biosynthesis, glycerate-3P => serine (module M00020, partly present):
Step 1: 3-Phospho-D-glycerate <=> 3-Phosphonooxypyruvate. 3-Phospho-D-glycerate + NAD+ <=> 3-Phosphonooxypyruvate + NADH + H+ (R01513, EC 1.1.1.95). Catalysed by D-3-phosphoglycerate dehydrogenase / 2-oxoglutarate reductase: CENSYa_0943.
Step 2: 3-Phosphonooxypyruvate <=> O-Phospho-L-serine. Reaction R04173. No gene is listed for this step.
Step 3: O-Phospho-L-serine <=> L-Serine. O-Phospho-L-serine + H2O <=> L-Serine + Orthophosphate (R00582, EC 3.1.3.3). Catalysed by phosphoserine phosphatase: CENSYa_0367.

Polyamine biosynthesis, arginine => agmatine => putrescine => spermidine (module M00133, partly present):
Step 1: L-Arginine <=> Agmatine. L-Arginine <=> Agmatine + CO2 (R00566, EC 4.1.1.19). Catalysed by arginine decarboxylase: CENSYa_0488.
Step 2: Agmatine <=> Putrescine. Agmatine + H2O <=> Putrescine + Urea (R01157, EC 3.5.3.11). Catalysed by agmatinase: CENSYa_1380.
Step 3: New starting compound: S-Adenosyl-L-methionine <=> S-Adenosylmethioninamine. Reaction R00178. No gene is listed for this step.
Step 4: S-Adenosylmethioninamine + Putrescine <=> Spermidine. Reaction R01920. No gene is listed for this step.

Galactose degradation, Leloir pathway, galactose => alpha-D-glucose-1P (module M00632, partly present):
Step 1: D-Galactose <=> alpha-D-Galactose. Reaction R10619. No gene is listed for this step.
Step 2: alpha-D-Galactose <=> alpha-D-Galactose 1-phosphate. Reaction R01092. No gene is listed for this step.
Step 3: alpha-D-Galactose 1-phosphate + UDP-glucose <=> UDP-alpha-D-galactose + D-Glucose 1-phosphate. UDP-glucose + alpha-D-Galactose 1-phosphate <=> D-Glucose 1-phosphate + UDP-alpha-D-galactose (R00955, EC 2.7.7.12). Catalysed by UDPglucose--hexose-1-phosphate uridylyltransferase: CENSYa_0432.
Step 4: UDP-alpha-D-galactose <=> UDP-glucose. UDP-glucose <=> UDP-alpha-D-galactose (R00291, EC 5.1.3.2). Catalysed by UDP-glucose 4-epimerase: CENSYa_1003.

Heme biosynthesis, archaea, siroheme => heme (module M00847, partly present):
Step 1: Siroheme <=> 12,18-Didecarboxysiroheme. Siroheme <=> 12,18-Didecarboxysiroheme + 2 CO2 (R12000, EC 4.1.1.111). Catalysed by siroheme decarboxylase: CENSYa_1301.
Step 2: 12,18-Didecarboxysiroheme <=> Fe-coproporphyrin III (R12001). Catalysed by Fe-coproporphyrin III synthase: CENSYa_1292.
Step 3: Fe-coproporphyrin III <=> Heme. Reaction R12002 or R11522. No gene is listed for this step.

UDP-GlcNAc biosynthesis, eukaryotes, Fru-6P => UDP-GlcNAc (module M00892, partly present):
Step 1: D-Fructose 6-phosphate <=> D-Glucosamine 6-phosphate. L-Glutamine + D-Fructose 6-phosphate <=> L-Glutamate + D-Glucosamine 6-phosphate (R00768, EC 2.6.1.16). Catalysed by glutamine---fructose-6-phosphate transaminase (isomerizing): CENSYa_1600.
Step 2: D-Glucosamine 6-phosphate <=> N-Acetyl-D-glucosamine 6-phosphate. Acetyl-CoA + D-Glucosamine 6-phosphate <=> CoA + N-Acetyl-D-glucosamine 6-phosphate (R02058, EC 2.3.1.4). Catalysed by glucosamine-phosphate N-acetyltransferase: CENSYa_0434.
Step 3: N-Acetyl-D-glucosamine 6-phosphate <=> N-Acetyl-alpha-D-glucosamine 1-phosphate. Reaction R08193. No gene is listed for this step.
Step 4: N-Acetyl-alpha-D-glucosamine 1-phosphate <=> UDP-N-acetyl-alpha-D-glucosamine. Reaction R00416. No gene is listed for this step.

Further reactions:
Acetoacetyl-[acp] <=> (3R)-3-Hydroxybutanoyl-[acyl-carrier protein]. (3R)-3-Hydroxybutanoyl-[acyl-carrier protein] + NADP+ <=> Acetoacetyl-[acp] + NADPH + H+ (R04533, EC 1.1.1.100). Catalysed by 3-oxoacyl-[acyl-carrier protein] reductase: CENSYa_1972.
3-Oxohexanoyl-[acp] <=> (3R)-3-Hydroxyhexanoyl-[acyl-carrier protein]. (3R)-3-Hydroxyhexanoyl-[acyl-carrier protein] + NADP+ <=> 3-Oxohexanoyl-[acp] + NADPH + H+ (R04953, EC 1.1.1.100). Catalysed by 3-oxoacyl-[acyl-carrier protein] reductase: CENSYa_1972.
3-Oxooctanoyl-[acp] <=> (3R)-3-Hydroxyoctanoyl-[acyl-carrier protein]. (3R)-3-Hydroxyoctanoyl-[acyl-carrier protein] + NADP+ <=> 3-Oxooctanoyl-[acp] + NADPH + H+ (R04536, EC 1.1.1.100). Catalysed by 3-oxoacyl-[acyl-carrier protein] reductase: CENSYa_1972.
3-Oxodecanoyl-[acp] <=> (3R)-3-Hydroxydecanoyl-[acyl-carrier protein]. (3R)-3-Hydroxydecanoyl-[acyl-carrier protein] + NADP+ <=> 3-Oxodecanoyl-[acp] + NADPH (R04534, EC 1.1.1.100). Catalysed by 3-oxoacyl-[acyl-carrier protein] reductase: CENSYa_1972.
3-Oxododecanoyl-[acp] <=> (3R)-3-Hydroxydodecanoyl-[acyl-carrier protein]. (3R)-3-Hydroxydodecanoyl-[acyl-carrier protein] + NADP+ <=> 3-Oxododecanoyl-[acp] + NADPH + H+ (R04964, EC 1.1.1.100). Catalysed by 3-oxoacyl-[acyl-carrier protein] reductase: CENSYa_1972.
3-Oxotetradecanoyl-[acp] <=> (3R)-3-Hydroxytetradecanoyl-[acyl-carrier protein]. (3R)-3-Hydroxytetradecanoyl-[acyl-carrier protein] + NADP+ <=> 3-Oxotetradecanoyl-[acp] + NADPH + H+ (R04566, EC 1.1.1.100). Catalysed by 3-oxoacyl-[acyl-carrier protein] reductase: CENSYa_1972.
3-Oxohexadecanoyl-[acp] <=> (3R)-3-Hydroxypalmitoyl-[acyl-carrier protein]. (3R)-3-Hydroxypalmitoyl-[acyl-carrier protein] + NADP+ <=> 3-Oxohexadecanoyl-[acp] + NADPH + H+ (R04543, EC 1.1.1.100). Catalysed by 3-oxoacyl-[acyl-carrier protein] reductase: CENSYa_1972.
3-Oxohexanoyl-CoA <=> Butanoyl-CoA + Acetyl-CoA. Acetyl-CoA + Butanoyl-CoA <=> CoA + 3-Oxohexanoyl-CoA (R01177, EC 2.3.1.9). Catalysed by acetyl-CoA C-acetyltransferase: CENSYa_0587, CENSYa_1780.
Crotonoyl-CoA <=> (S)-3-Hydroxybutanoyl-CoA. (S)-3-Hydroxybutanoyl-CoA <=> Crotonoyl-CoA + H2O (R03026, EC 4.2.1.17). Catalysed by enoyl-CoA hydratase / 3-hydroxyacyl-CoA dehydrogenase: CENSYa_0413.
(S)-3-Hydroxybutanoyl-CoA <=> Acetoacetyl-CoA. (S)-3-Hydroxybutanoyl-CoA + NAD+ <=> Acetoacetyl-CoA + NADH + H+ (R01975, EC 1.1.1.35). Catalysed by enoyl-CoA hydratase / 3-hydroxyacyl-CoA dehydrogenase: CENSYa_0413.
Acetyl-CoA <=> Malonyl-CoA. ATP + Acetyl-CoA + HCO3- <=> ADP + Orthophosphate + Malonyl-CoA (R00742, EC 6.4.1.2). Catalysed by acetyl-CoA/propionyl-CoA carboxylase: CENSYa_1661; acetyl-CoA/propionyl-CoA carboxylase: CENSYa_1660; biotin carboxyl carrier protein: CENSYa_1662.
3-Oxopropanoate <=> 3-Hydroxypropanoate. 3-Hydroxypropanoate + NADP+ <=> 3-Oxopropanoate + NADPH + H+ (R09289, EC 1.1.1.-). Catalysed by malonic semialdehyde reductase: CENSYa_0549.
3-Hydroxypropionyl-CoA <=> Propenoyl-CoA. 3-Hydroxypropionyl-CoA <=> Propenoyl-CoA + H2O (R03045, EC 4.2.1.116). Catalysed by 3-hydroxypropionyl-coenzyme A dehydratase: CENSYa_0166.
4-Hydroxybutyryl-CoA <=> Crotonoyl-CoA. 4-Hydroxybutyryl-CoA <=> Crotonoyl-CoA + H2O (R10782, EC 4.2.1.120). Catalysed by 4-hydroxybutyryl-CoA dehydratase / vinylacetyl-CoA-Delta-isomerase: CENSYa_0022.
2-Hydroxymuconate <=> gamma-Oxalocrotonate (R03966, EC 5.3.2.6). Catalysed by 4-oxalocrotonate tautomerase: CENSYa_1784.
2-Hydroxy-5-methyl-cis,cis-muconate <=> 2-Oxo-5-methyl-cis-muconate (R05389, EC 5.3.2.6). Catalysed by 4-oxalocrotonate tautomerase: CENSYa_1784.
Acetyl-CoA <=> Pyruvate. 2 Reduced ferredoxin + Acetyl-CoA + CO2 + 2 H+ <=> 2 Oxidized ferredoxin + Pyruvate + CoA (R01196, EC 1.2.7.11). Catalysed by 2-oxoglutarate/2-oxoacid ferredoxin oxidoreductase subunit alpha: CENSYa_0311; 2-oxoglutarate/2-oxoacid ferredoxin oxidoreductase subunit beta: CENSYa_0310.
Pyruvate <=> Phosphoenolpyruvate. ATP + Pyruvate + Orthophosphate <=> AMP + Phosphoenolpyruvate + Diphosphate (R00206, EC 2.7.9.1). Catalysed by pyruvate, orthophosphate dikinase: CENSYa_0473.
(2S)-Ethylmalonyl-CoA <=> (2R)-Ethylmalonyl-CoA (R09979, EC 5.1.99.1). Catalysed by methylmalonyl-CoA/ethylmalonyl-CoA epimerase: CENSYa_0475.
6-(Hydroxymethyl)-7,8-dihydropterin <=> 6-Hydroxymethyl-7,8-dihydropterin diphosphate. ATP + 6-(Hydroxymethyl)-7,8-dihydropterin <=> AMP + 6-Hydroxymethyl-7,8-dihydropterin diphosphate (R03503, EC 2.7.6.3). Catalysed by 2-amino-4-hydroxy-6-hydroxymethyldihydropteridine diphosphokinase: CENSYa_2006.
6-(Hydroxymethyl)-7,8-dihydropterin <=> Dihydropteroate. 6-(Hydroxymethyl)-7,8-dihydropterin + 4-Aminobenzoate <=> Dihydropteroate + H2O (R03066, EC 2.5.1.15). Catalysed by dihydropteroate synthase: CENSYa_2007.
6-Hydroxymethyl-7,8-dihydropterin diphosphate <=> Dihydropteroate. 6-Hydroxymethyl-7,8-dihydropterin diphosphate + 4-Aminobenzoate <=> Diphosphate + Dihydropteroate (R03067, EC 2.5.1.15). Catalysed by dihydropteroate synthase: CENSYa_2007.
5'-Methylthioadenosine <=> S-Methyl-5-thio-D-ribose 1-phosphate. 5'-Methylthioadenosine + Orthophosphate <=> Adenine + S-Methyl-5-thio-D-ribose 1-phosphate (R01402, EC 2.4.2.28). Catalysed by 5'-methylthioadenosine phosphorylase: CENSYa_0791.
S-Methyl-5-thio-D-ribose 1-phosphate <=> S-Methyl-5-thio-D-ribulose 1-phosphate (R04420, EC 5.3.1.23). Catalysed by methylthioribose-1-phosphate isomerase: CENSYa_0591.
(S)-2-Hydroxyglutarate <=> 2-Oxoglutarate. (S)-2-Hydroxyglutarate + Quinone <=> 2-Oxoglutarate + Hydroquinone (R12217, EC 1.1.5.13). Catalysed by (S)-2-hydroxyglutarate dehydrogenase: CENSYa_0316.
Hydroxypyruvate <=> D-Glycerate. D-Glycerate + NAD+ <=> Hydroxypyruvate + NADH + H+ (R01388, EC 1.1.1.26). Catalysed by glyoxylate reductase: CENSYa_0313.
D-Glycerate <=> 2-Phospho-D-glycerate. D-Glycerate + ATP <=> 2-Phospho-D-glycerate + ADP (R08572, EC 2.7.1.165). Catalysed by glycerate 2-kinase: CENSYa_0799.
L-Glutamate <=> L-Glutamyl-tRNA(Glu). tRNA(Glu) + L-Glutamate + ATP <=> L-Glutamyl-tRNA(Glu) + Diphosphate + AMP (R05578, EC 6.1.1.17). Catalysed by glutamyl-tRNA synthetase: CENSYa_1618.
2-Phosphoglycolate <=> Glycolate. 2-Phosphoglycolate + H2O <=> Glycolate + Orthophosphate (R01334, EC 3.1.3.18). Catalysed by phosphoglycolate phosphatase: CENSYa_0348.
3-Ketoglutaryl-[acp] methyl ester <=> 3-Hydroxyglutaryl-[acp] methyl ester. 3-Ketoglutaryl-[acp] methyl ester + NADPH + H+ <=> 3-Hydroxyglutaryl-[acp] methyl ester + NADP+ (R10116, EC 1.1.1.100). Catalysed by 3-oxoacyl-[acyl-carrier protein] reductase: CENSYa_1972.
3-Ketopimeloyl-[acp] methyl ester <=> 3-Hydroxypimeloyl-[acp] methyl ester. 3-Ketopimeloyl-[acp] methyl ester + NADPH + H+ <=> 3-Hydroxypimeloyl-[acp] methyl ester + NADP+ (R10120, EC 1.1.1.100). Catalysed by 3-oxoacyl-[acyl-carrier protein] reductase: CENSYa_1972.
1,4-Dihydroxy-2-naphthoate + all-trans-Polyprenyl diphosphate <=> Demethylmenaquinol. all-trans-Polyprenyl diphosphate + 1,4-Dihydroxy-2-naphthoate <=> Demethylmenaquinol + Diphosphate + CO2 (R10757, EC 2.5.1.74). Catalysed by 1,4-dihydroxy-2-naphthoate polyprenyltransferase: CENSYa_1185.
Demethylmenaquinol <=> Menaquinol. Demethylmenaquinol + S-Adenosyl-L-methionine <=> Menaquinol + S-Adenosyl-L-homocysteine (R09736, EC 2.1.1.163). Catalysed by demethylmenaquinone methyltransferase / 2-methoxy-6-polyprenyl-1,4-benzoquinol methylase: CENSYa_0176.
4-Hydroxy-3-polyprenylbenzoate <=> 2-Polyprenylphenol. 2-Polyprenylphenol + CO2 <=> 4-Hydroxy-3-polyprenylbenzoate (R04985, EC 4.1.1.98). Catalysed by 4-hydroxy-3-polyprenylbenzoate decarboxylase: CENSYa_0198.
2-Methoxy-6-all-trans-polyprenyl-1,4-benzoquinol <=> 5-Methoxy-2-methyl-3-(all-trans-polyprenyl)benzene-1,4-diol. S-Adenosyl-L-methionine + 2-Methoxy-6-all-trans-polyprenyl-1,4-benzoquinol <=> S-Adenosyl-L-homocysteine + 5-Methoxy-2-methyl-3-(all-trans-polyprenyl)benzene-1,4-diol (R09737, EC 2.1.1.201). Catalysed by demethylmenaquinone methyltransferase / 2-methoxy-6-polyprenyl-1,4-benzoquinol methylase: CENSYa_0176.
Xylitol <=> D-Xylulose. Xylitol + NAD+ <=> D-Xylulose + NADH + H+ (R01896, EC 1.1.1.14). Catalysed by L-iditol 2-dehydrogenase: CENSYa_0629.
L-Homocysteine <=> L-Methionine. 5-Methyltetrahydrofolate + L-Homocysteine <=> Tetrahydrofolate + L-Methionine (R00946, EC 2.1.1.13). Catalysed by 5-methyltetrahydrofolate--homocysteine methyltransferase: CENSYa_0934, CENSYa_0935.
trans-Cinnamate <=> cis-3-(3-Carboxyethenyl)-3,5-cyclohexadiene-1,2-diol. trans-Cinnamate + Oxygen + NADH + H+ <=> cis-3-(3-Carboxyethenyl)-3,5-cyclohexadiene-1,2-diol + NAD+ (R06783, EC 1.14.12.19). Catalysed by 3-phenylpropionate/trans-cinnamate dioxygenase ferredoxin component: CENSYa_1351.
L-Leucine <=> 4-Methyl-2-oxopentanoate. L-Leucine + 2-Oxoglutarate <=> 4-Methyl-2-oxopentanoate + L-Glutamate (R01090, EC 2.6.1.42). Catalysed by branched-chain amino acid aminotransferase: CENSYa_1375, CENSYa_1717.
Oxaloacetate <=> L-Aspartate. L-Aspartate + 2-Oxoglutarate <=> Oxaloacetate + L-Glutamate (R00355, EC 2.6.1.1). Catalysed by aspartate aminotransferase: CENSYa_0213.
Pyruvate <=> L-Alanine. L-Alanine + 2-Oxoglutarate <=> Pyruvate + L-Glutamate (R00258, EC 2.6.1.2). Catalysed by alanine-synthesizing transaminase: CENSYa_1974.
5-Methyl-5,6,7,8-tetrahydromethanopterin + Coenzyme M => 2-(Methylthio)ethanesulfonate. 5-Methyl-5,6,7,8-tetrahydromethanopterin + Coenzyme M + 2 Sodium cation(side 1) <=> 5,6,7,8-Tetrahydromethanopterin + 2-(Methylthio)ethanesulfonate + 2 Sodium cation(side 2) (R04347, EC 7.2.1.4). Catalysed by tetrahydromethanopterin S-methyltransferase subunit A: CENSYa_1432.
Indoleglycerol phosphate <=> Indole. Indoleglycerol phosphate <=> Indole + D-Glyceraldehyde 3-phosphate (R02340, EC 4.2.1.20). Catalysed by tryptophan synthase alpha chain: CENSYa_1275; tryptophan synthase beta chain: CENSYa_1276.
Ammonia <=> Hydroxylamine. Ammonia + Oxygen + Ubiquinol <=> Hydroxylamine + H2O + Ubiquinone (R00148, EC 1.14.99.39). Catalysed by methane/ammonia monooxygenase subunit B: CENSYa_0394; methane/ammonia monooxygenase subunit C: CENSYa_0399, CENSYa_0670.
5,6-Dihydrouracil <=> 3-Ureidopropionate. 5,6-Dihydrouracil + H2O <=> 3-Ureidopropionate (R02269, EC 3.5.2.2). Catalysed by dihydropyrimidinase: CENSYa_0031.
(R)-5,6-Dihydrothymine <=> (R)-3-Ureidoisobutyrate. (R)-5,6-Dihydrothymine + H2O <=> (R)-3-Ureidoisobutyrate (R03055, EC 3.5.2.2). Catalysed by dihydropyrimidinase: CENSYa_0031.
7,8-Diaminononanoate <=> Dethiobiotin. ATP + 7,8-Diaminononanoate + CO2 <=> ADP + Orthophosphate + Dethiobiotin (R03182, EC 6.3.3.3). Catalysed by dethiobiotin synthetase: CENSYa_0979.
Dethiobiotin <=> Biotin. Dethiobiotin + Sulfur donor + 2 S-Adenosyl-L-methionine + 2 e- + 2 H+ <=> Biotin + 2 L-Methionine + 2 5'-Deoxyadenosine (R01078, EC 2.8.1.6). Catalysed by biotin synthase: CENSYa_0981.
L-Threonine <=> 2-Oxobutanoate. L-Threonine <=> 2-Oxobutanoate + Ammonia (R00996, EC 4.3.1.19). Catalysed by threonine dehydratase: CENSYa_0843.
7,8-Dihydroneopterin 3'-triphosphate <=> 6-Pyruvoyltetrahydropterin. 7,8-Dihydroneopterin 3'-triphosphate <=> 6-Pyruvoyltetrahydropterin + Triphosphate (R04286, EC 4.2.3.12). Catalysed by 6-pyruvoyltetrahydropterin/6-carboxytetrahydropterin synthase: CENSYa_1063.
dTMP <=> dTDP. ATP + dTMP <=> ADP + dTDP (R02094, EC 2.7.4.9). Catalysed by dTMP kinase: CENSYa_1529.
dTDP <=> dTTP. ATP + dTDP <=> ADP + dTTP (R02093, EC 2.7.4.6). Catalysed by nucleoside-diphosphate kinase: CENSYa_0296.
Ammonia <=> L-Glutamine. ATP + L-Glutamate + Ammonia <=> ADP + Orthophosphate + L-Glutamine (R00253, EC 6.3.1.2). Catalysed by glutamine synthetase: CENSYa_1853, CENSYa_1872.
(2R)-3-Sulfolactate <=> 3-Sulfopyruvate. (2R)-3-Sulfolactate + NAD+ <=> 3-Sulfopyruvate + NADH + H+ (R07136, EC 1.1.1.37). Catalysed by malate dehydrogenase: CENSYa_1575.
L-Tyrosine <=> 3-(4-Hydroxyphenyl)pyruvate. L-Tyrosine + 2-Oxoglutarate <=> 3-(4-Hydroxyphenyl)pyruvate + L-Glutamate (R00734, EC 2.6.1.1, 2.6.1.9). Catalysed by aspartate aminotransferase: CENSYa_0213; histidinol-phosphate aminotransferase: CENSYa_2037.
UDP-glucose <=> Amylose. UDP-glucose + Amylose <=> UDP + Amylose (R00292, EC 2.4.1.11). Catalysed by glycogen synthase: CENSYa_0998.
L-Serine <=> Pyruvate. L-Serine <=> Pyruvate + Ammonia (R00220, EC 4.3.1.19). Catalysed by threonine dehydratase: CENSYa_0843.
8-Amino-7-(carboxyamino)nonanoate <=> Dethiobiotin. 8-Amino-7-(carboxyamino)nonanoate + ATP <=> Dethiobiotin + ADP + Orthophosphate (R12934, EC 6.3.3.3). Catalysed by dethiobiotin synthetase: CENSYa_0979.
L-Histidine <=> Hercynine. L-Histidine + 3 S-Adenosyl-L-methionine + H+ <=> Hercynine + 3 S-Adenosyl-L-homocysteine (R01169, EC 2.1.1.44). Catalysed by L-histidine Nalpha-methyltransferase: CENSYa_0372.
UDP-N-acetyl-alpha-D-glucosamine <=> UDP-N-acetyl-2-amino-2-deoxy-D-glucuronate. UDP-N-acetyl-alpha-D-glucosamine + 2 NAD+ + H2O <=> UDP-N-acetyl-2-amino-2-deoxy-D-glucuronate + 2 NADH + 2 H+ (R00421, EC 1.1.1.136). Catalysed by UDP-N-acetyl-D-glucosamine dehydrogenase: CENSYa_0993.
Decaprenol phosphate + UDP-N-acetyl-D-glucosamine <=> GlcNAc-pyrophosphoryldecaprenol. UDP-N-acetyl-D-glucosamine + Decaprenol phosphate <=> UMP + GlcNAc-pyrophosphoryldecaprenol (R12075, EC 2.7.8.35). Catalysed by UDP-GlcNAc:undecaprenyl-phosphate/decaprenyl-phosphate GlcNAc-1-phosphate transferase: CENSYa_1721.
GDP-4-dehydro-6-deoxy-D-mannose <=> GDP-4-amino-4,6-dideoxy-alpha-D-mannose. GDP-4-amino-4,6-dideoxy-alpha-D-mannose + 2-Oxoglutarate <=> GDP-4-dehydro-6-deoxy-D-mannose + L-Glutamate (R10460, EC 2.6.1.102). Catalysed by perosamine synthetase: CENSYa_1431.
1D-myo-Inositol 3-phosphate <=> myo-Inositol. 1D-myo-Inositol 3-phosphate + H2O <=> myo-Inositol + Orthophosphate (R01187, EC 3.1.3.25). Catalysed by myo-inositol-1(or 4)-monophosphatase: CENSYa_1652.
Prephenate <=> Phenylpyruvate. Prephenate <=> Phenylpyruvate + H2O + CO2 (R01373, EC 4.2.1.51). Catalysed by prephenate dehydratase: CENSYa_2013.
Phenylpyruvate <=> L-Phenylalanine. L-Phenylalanine + 2-Oxoglutarate <=> Phenylpyruvate + L-Glutamate (R00694, EC 2.6.1.1, 2.6.1.9). Catalysed by aspartate aminotransferase: CENSYa_0213; histidinol-phosphate aminotransferase: CENSYa_2037.
Prephenate <=> 3-(4-Hydroxyphenyl)pyruvate. Prephenate + NAD+ <=> 3-(4-Hydroxyphenyl)pyruvate + CO2 + NADH + H+ (R01728, EC 1.3.1.12). Catalysed by prephenate dehydrogenase: CENSYa_0214.
alpha-D-Glucose 6-phosphate <=> D-Glucose 1-phosphate. D-Glucose 1-phosphate <=> alpha-D-Glucose 6-phosphate (R00959, EC 5.4.2.2). Catalysed by phosphomannomutase / phosphoglucomutase: CENSYa_0292.
L-Arogenate <=> L-Phenylalanine. L-Arogenate <=> L-Phenylalanine + H2O + CO2 (R00691, EC 4.2.1.51). Catalysed by prephenate dehydratase: CENSYa_2013.
O-Acetyl-L-serine + Hydrogen sulfide <=> L-Cysteine. O-Acetyl-L-serine + Hydrogen sulfide <=> L-Cysteine + Acetate (R00897, EC 2.5.1.47). Catalysed by cysteine synthase: CENSYa_0094.
